One subsystem of 1496.3138.PATRIC.KEGGprot.bhi (csbl/cdifficile_diet_interactions), a genome-scale metabolic model of an organism or community that the file does not name: 10 reactions and 5 genes.
The model file names no subsystems; reactions are grouped by the subsystem or pathway that their identifiers have in BiGG, VMH, KEGG or MetaCyc, so a group may be only a fragment of its pathway.
Identifiers like rhj:HZY79_12550 are KEGG genes, often of other species, which seem to stand in for this genome's matching genes.

1. NAD-dependent threonine 4-phosphate dehydrogenase, EC 1.1.1.262
   4-(Phosphonooxy)-threonine + NAD <=> 2-Amino-3-oxo-4-phosphonooxybutyrate + NADH + H+  (cytosol)
   Genes: rhj:HZY79_12550

2. rxn05116
   H+ + 2-Amino-3-oxo-4-phosphonooxybutyrate => 3-Amino-2-oxopropyl phosphate + CO2  (cytosol)
   Genes: rhj:HZY79_12550

3. O-Phospho-4-hydroxy-L-threonine phospho-lyase (adding water), EC 4.2.3.1
   H2O + 4-(Phosphonooxy)-threonine => 4-Hydroxy-L-threonine + Phosphate  (cytosol)
   Genes: pko:PKOR_19500 or cdf:CD630_21180

4. Pyridoxine:oxygen oxidoreductase (deaminating), EC 1.1.3.12, 1.4.3.5
   Pyridoxol + O2 => Pyridoxal + H2O2  (cytosol)
   Genes: metz:METMT2_0748

5. Rxnbwi-11.D, EC 2.7.1.35
   ATP + Pyridoxal <=> ADP + Pyridoxal phosphate + H+  (cytosol)
   Genes: cdf:CD630_13530

6. Pyridoxamine:oxygen oxidoreductase (deaminating), EC 1.4.3.5
   PM + H2O + O2 => NH3 + H2O2 + Pyridoxal  (cytosol)
   Genes: metz:METMT2_0748

7. 2.7.1.35 (Plastidal), EC 2.7.1.-
   ATP + Pyridoxol <=> ADP + H+ + Pyridoxine phosphate  (cytosol)
   Genes: cdf:CD630_13530

8. 1.4.3.5 (Plastidal)
   Pyridoxine phosphate + O2 => Pyridoxal phosphate + H2O2  (cytosol)
   Genes: metz:METMT2_0748

9. 2.7.1.35 (Plastidal)
   ATP + PM <=> ADP + H+ + Pyridoxamine phosphate  (cytosol)
   Genes: cdf:CD630_13530

10. 1.4.3.5 (Plastidal)
   Pyridoxamine phosphate + H2O + O2 => NH3 + Pyridoxal phosphate + H2O2  (cytosol)
   Genes: metz:METMT2_0748

Subsystem: Vitamin B6 metabolism